iCTH775 (maranasgroup/iCTH669): Limonene and pinene degradation
Organism: an organism or community that the file does not name
7 reactions and 8 genes.
The model file names no subsystems; reactions are grouped by the subsystem or pathway that their identifiers have in BiGG, VMH, KEGG or MetaCyc, so a group may be only a fragment of its pathway.

reaction | equation | compartment | EC | gene rule | PMID
PYLALDOX: Perillyl aldehyde:NAD+ oxidoreductase | H2O_c + NAD_c + Perillaldehyde_c ⇌ 2 H plus c + NADH_c + Perillic acid c | cytosol | 1.2.1.3 | CLO1313_RS14795_CDS_1 [CLO1313_RS14795] | -
PAACOAL: perillic acid:CoA ligase (ADP-forming) | ATP_c + CoA_c + Perillic acid c → ADP_c + Perillyl CoA c + Phosphate_c | cytosol | 6.2.1.- | CLO1313_RS10635_CDS_1 [CLO1313_RS10635] or CLO1313_RS10090_CDS_1 [CLO1313_RS10090] or CLO1313_RS03505_CDS_1 [CLO1313_RS03505] or CLO1313_RS13085_CDS_1 [CLO1313_RS13085] | -
HICHCOAL: 2-hydroxy-4-isopropenylcyclohexane-1-carboxyl-CoA hydro-lyase | H2O_c + Perillyl CoA c ⇌ 2-Hydroxy-4-isopropenylcyclohexane-1-carboxyl-CoA | cytosol | 4.2.1.- | CLO1313_RS15230_CDS_1 [CLO1313_RS15230] or CLO1313_RS01215_CDS_1 [CLO1313_RS01215] or CLO1313_RS14765_CDS_1 [CLO1313_RS14765] | -
IPOCOAL: (3R)-3-isopropenyl-6-oxoheptanoate:CoA ligase (ADP-forming) | 3R 3 Isopropenyl 6 oxoheptanoate c + ATP_c + CoA_c → cpd08261_c + ADP_c + Phosphate_c | cytosol | 6.2.1.- | CLO1313_RS10635_CDS_1 [CLO1313_RS10635] or CLO1313_RS10090_CDS_1 [CLO1313_RS10090] or CLO1313_RS03505_CDS_1 [CLO1313_RS03505] or CLO1313_RS13085_CDS_1 [CLO1313_RS13085] | -
CMIPDCOAL: cis-2-Methyl-5-isopropylhexa-2,5-dienoate-CoA ligase | ATP_c + cis 2 Methyl 5 isopropylhexa 2 5 dienoic acid c + CoA_c → AMP_c + cis 2 Methyl 5 isopropylhexa 2 5 dienoyl CoA c + H plus c + PPi_c | cytosol | 6.2.1.- | CLO1313_RS10635_CDS_1 [CLO1313_RS10635] or CLO1313_RS10090_CDS_1 [CLO1313_RS10090] or CLO1313_RS03505_CDS_1 [CLO1313_RS03505] or CLO1313_RS13085_CDS_1 [CLO1313_RS13085] | -
TMIPDCOAL: trans-2-Methyl-5-isopropylhexa-2,5-dienoate-CoA ligase | ATP_c + CoA_c + trans 2 Methyl 5 isopropylhexa 2 5 dienoic acid c → AMP_c + H plus c + PPi_c + trans 2 Methyl 5 isopropylhexa 2 5 dienoyl CoA c | cytosol | 6.2.1.- | CLO1313_RS10635_CDS_1 [CLO1313_RS10635] or CLO1313_RS10090_CDS_1 [CLO1313_RS10090] or CLO1313_RS03505_CDS_1 [CLO1313_RS03505] or CLO1313_RS13085_CDS_1 [CLO1313_RS13085] | -
IPOHCOAL: (3R)-3-isopropenyl-6-oxoheptanoate:CoA ligase (AMP-forming) | 3R 3 Isopropenyl 6 oxoheptanoate c + ATP_c + CoA_c → cpd08261_c + AMP_c + H plus c + PPi_c | cytosol | 6.2.1.- | CLO1313_RS10635_CDS_1 [CLO1313_RS10635] or CLO1313_RS10090_CDS_1 [CLO1313_RS10090] or CLO1313_RS03505_CDS_1 [CLO1313_RS03505] or CLO1313_RS13085_CDS_1 [CLO1313_RS13085] | -